AGORA2 Acinetobacter baumannii 1656 2: Glutathione metabolism
Organism: Acinetobacter baumannii 1656 2
7 reactions and 11 genes.

1. (5-Glutamyl)-peptide:amino-acid 5-glutamyltransferase (5GLUP5T1), EC 2.3.2.2
   L-3-Cyanoalanine + L-glutamate + H+ <-> gamma-Glutamyl-beta-cyanoalanine + H2O  (cytosol)
   Genes: ABK1_RS04685

2. (5-Glutamyl)-peptide:amino-acid 5-glutamyltransferase (5GLUP5T2), EC 2.3.2.2
   L-3-Cyanoalanine + L-glutamate + 2 H+ -> gamma-Glutamyl-3-aminopropiononitrile + CO2 + H2O  (cytosol)
   Genes: ABK1_RS04685

3. Alanyl Aminopeptidase (Cys-Gly) (AMPTASECG), EC 3.4.11.1, 3.4.11.2, 3.4.11.23, 3.4.13.-, 3.4.13.18
   L-cysteinylglycine + H2O -> L-cysteine + Glycine  (cytosol)
   Genes: (ABK1_RS12825 or ABK1_RS06075) or ABK1_RS01465 or (ABK1_RS13575 or ABK1_RS07515) or ABK1_RS06345

4. Gamma-Glutamylcysteine Synthetase (GLUCYS), EC 6.3.2.2
   ATP + L-cysteine + L-glutamate -> ADP + gamma-L-Glutamyl-L-cysteine + H+ + phosphate  (cytosol)
   Genes: ABK1_RS18400

5. Glutathione Synthetase (GTHS), EC 6.3.2.3
   ATP + gamma-L-Glutamyl-L-cysteine + Glycine -> ADP + Reduced glutathione + H+ + phosphate  (cytosol)
   Genes: ABK1_RS18250

6. Glutathione Peroxidase (GTHP), EC 1.11.1.9
   2 Reduced glutathione + Hydrogen peroxide -> Oxidized glutathione + 2 H2O  (cytosol)
   Genes: ABK1_RS10085 or ABK1_RS00985

7. Gamma-glutamyltransferase (GGTA), EC 2.3.2.2
   L-cysteinylglycine + L-glutamate -> Reduced glutathione + H2O  (cytosol)
   Genes: ABK1_RS04685

Genes: ABK1_RS04685, ABK1_RS12825, ABK1_RS06075, ABK1_RS01465, ABK1_RS13575, ABK1_RS07515, ABK1_RS06345, ABK1_RS18400, ABK1_RS10085, ABK1_RS00985, ABK1_RS18250